Path2Models BMID000000141216: Aflatoxin biosynthesis
Organism: Sulfurimonas denitrificans (strain ATCC 33889 / DSM 1251)
1 reaction and 2 genes.
The model assigns no subsystems; reactions are grouped by the KEGG pathway of their KEGG reaction, so a group may be only a fragment of its pathway. Arrows are two-way because the pipeline did not curate directions.

- H(+) + malonyl-CoA(5-) + ADP + phosphate <-> acetyl-CoA(4-) + ATP + bicarbonate in the intracellular. Acetyl-CoA:carbon-dioxide ligase (ADP-forming) (EC 6.4.1.2), encoded by Suden_1174 or Suden_1608.

Genes: Suden_1174, Suden_1608